Arginine and proline metabolism in an organism or community that the file does not name
Subsystem of Skeletal Muscle ['T1(81461)'] (ACabbia/tissueModels-distance), a genome-scale metabolic model of an organism or community that the file does not name. It holds 14 reactions and 11 genes.
The model file names no subsystems; reactions are grouped by the subsystem or pathway that their identifiers have in BiGG, VMH, KEGG or MetaCyc, so a group may be only a fragment of its pathway.

1. Aminobutyraldehyde dehydrogenase (ABUTD), EC 1.2.1.-, 1.2.1.19, 1.2.1.3
   4-ammoniobutanal + water + NAD(1-) -> gamma-aminobutyric acid + 2 proton + NADH(2-)  (cytoplasm)
   Genes: HGNC:412

2. adenosylmethionine decarboxylase (ADMDC), EC 4.1.1.50
   S-adenosyl-L-methionine + proton -> S-adenosylmethioninaminium + carbon dioxide  (cytoplasm)
   Genes: HGNC:457

3. spermidine synthase (SPMS), EC 2.5.1.16
   S-adenosylmethioninaminium + 1,4-butanediammonium -> 5'-S-methyl-5'-thioadenosine + proton + spermidine(3+)  (cytoplasm)
   Genes: HGNC:11296

4. arginine decarboxylase (m) (ARGDCm), EC 4.1.1.19
   L-argininium(1+) + proton -> agmatinium(2+) + carbon dioxide  (mitochondrion)
   Genes: HGNC:29957

5. agmatinase (m) (AGMTm), EC 3.5.3.11
   agmatinium(2+) + water -> 1,4-butanediammonium + Urea  (mitochondrion)
   Genes: HGNC:18407

6. argininosuccinate synthase (ARGSS), EC 6.3.4.5
   L-aspartate(1-) + ATP(4-) + L-citrulline -> AMP(2-) + (N(omega)-L-arginino)succinate(1-) + proton + diphosphate(3-)  (cytoplasm)
   Genes: HGNC:758

7. argininosuccinate lyase (ARGSL), EC 4.3.2.1
   (N(omega)-L-arginino)succinate(1-) <-> L-argininium(1+) + fumarate(2-)  (cytoplasm)
   Genes: HGNC:746

8. Ornithine Decarboxylase (ORNDC), EC 4.1.1.17
   proton + ornithine -> carbon dioxide + 1,4-butanediammonium  (cytoplasm)
   Genes: HGNC:8109

9. L-1-pyrroline-3-hydroxy-5-carboxylate dehydrogenase (PHCDm), EC 1.2.1.88, 1.5.1, 1.5.1.12
   (3R,5S)-1-pyrroline-3-hydroxy-5-carboxylic acid + 2 water + NAD(1-) -> erythro-4-hydroxy-L-glutamate(1-) + proton + NADH(2-)  (mitochondrion)
   Genes: HGNC:406

10. L-erythro-4-Hydroxyglutamate:2-oxoglutarate aminotransferase 2, mitochondrial (EHGLAT2m)
   erythro-4-hydroxy-L-glutamate(1-) + oxaloacetate(2-) -> 4-hydroxy-2-oxoglutarate(2-) + L-aspartate(1-)  (mitochondrion)
   Genes: HGNC:4433

11. 2-dehydro-3-deoxy-phosphogluconate aldolase, mitochondrial (DDPGAm), EC 4.1.3.16, 4.1.3.42
   4-hydroxy-2-oxoglutarate(2-) <-> glyoxylate + pyruvate  (mitochondrion)

12. L-erythro-4-Hydroxyglutamate:2-oxoglutarate aminotransferase, mitochondrial (EHGLATm), EC 2.6.1.23
   2-oxoglutarate(2-) + erythro-4-hydroxy-L-glutamate(1-) -> 4-hydroxy-2-oxoglutarate(2-) + L-glutamate(1-)  (mitochondrion)
   Genes: HGNC:4433

13. pyrroline-5-carboxylate reductase (m) (P5CRm), EC 1.5.1.2
   1-pyrroline-5-carboxylate + 2 proton + NADPH(4-) -> NADP(3-) + L-proline  (mitochondrion)
   Genes: HGNC:9721

14. L-1-Pyrroline-3-hydroxy-5-carboxylate:NADP+ oxidoreductase Arginine and proline metabolism EC:1.5.1.12 (r0686), EC 1.2.1.88
   (3R,5S)-1-pyrroline-3-hydroxy-5-carboxylic acid + 2 water + NADP(3-) -> erythro-4-hydroxy-L-glutamate(1-) + proton + NADPH(4-)  (mitochondrion)
   Genes: HGNC:406

Genes: HGNC:412, HGNC:457, HGNC:18407, HGNC:29957, HGNC:746, HGNC:758, HGNC:4433, HGNC:8109, HGNC:9721, HGNC:406, HGNC:11296